A KEGG organism pathway
Organism: Pseudolactococcus paracarnosus (Prokaryotes > Bacteria > Bacilli > Pseudolactococcus)
Derived from the reference map by orthology, which does not show that the pathway is active here.

Reaction sequence 1:
1) Pyruvate => (S)-2-Acetolactate. (S)-2-Acetolactate + CO2 <=> 2 Pyruvate (R00226, EC 2.2.1.6). Catalysed by acetolactate synthase I/II/III large subunit: BHS01_01305, BHS01_05625; acetolactate synthase I/III small subunit: BHS01_01310.
2) (S)-2-Acetolactate <=> 3-Hydroxy-3-methyl-2-oxobutanoic acid (R05071, EC 1.1.1.86). Catalysed by ketol-acid reductoisomerase: BHS01_01315.
3) 3-Hydroxy-3-methyl-2-oxobutanoic acid => (R)-2,3-Dihydroxy-3-methylbutanoate. (R)-2,3-Dihydroxy-3-methylbutanoate + NADP+ <=> 3-Hydroxy-3-methyl-2-oxobutanoic acid + NADPH + H+ (R04440, EC 1.1.1.86). Catalysed by ketol-acid reductoisomerase: BHS01_01315.
  Alternative to steps 2-3: (S)-2-Acetolactate => (R)-2,3-Dihydroxy-3-methylbutanoate. (R)-2,3-Dihydroxy-3-methylbutanoate + NADP+ <=> (S)-2-Acetolactate + NADPH + H+ (R04439, EC 1.1.1.86). Catalysed by ketol-acid reductoisomerase: BHS01_01315.
4) (R)-2,3-Dihydroxy-3-methylbutanoate => 3-Methyl-2-oxobutanoic acid. (R)-2,3-Dihydroxy-3-methylbutanoate <=> 3-Methyl-2-oxobutanoic acid + H2O (R04441, EC 4.2.1.9). Catalysed by dihydroxy-acid dehydratase: BHS01_01295.
5) 3-Methyl-2-oxobutanoic acid <=> L-Valine. L-Valine + 2-Oxoglutarate <=> 3-Methyl-2-oxobutanoic acid + L-Glutamate (R01214, EC 2.6.1.42). Catalysed by branched-chain amino acid aminotransferase: BHS01_05365.
6) New starting compound: 2-Oxobutanoate => (S)-2-Aceto-2-hydroxybutanoate. Pyruvate + 2-Oxobutanoate <=> (S)-2-Aceto-2-hydroxybutanoate + CO2 (R08648, EC 2.2.1.6). Catalysed by acetolactate synthase I/II/III large subunit: BHS01_01305, BHS01_05625; acetolactate synthase I/III small subunit: BHS01_01310.
7) (S)-2-Aceto-2-hydroxybutanoate <=> (R)-3-Hydroxy-3-methyl-2-oxopentanoate (R05069, EC 1.1.1.86). Catalysed by ketol-acid reductoisomerase: BHS01_01315.
8) (R)-3-Hydroxy-3-methyl-2-oxopentanoate => (R)-2,3-Dihydroxy-3-methylpentanoate. (R)-2,3-Dihydroxy-3-methylpentanoate + NADP+ <=> (R)-3-Hydroxy-3-methyl-2-oxopentanoate + NADPH + H+ (R05068, EC 1.1.1.86). Catalysed by ketol-acid reductoisomerase: BHS01_01315.
9) (R)-2,3-Dihydroxy-3-methylpentanoate => (S)-3-Methyl-2-oxopentanoic acid. (R)-2,3-Dihydroxy-3-methylpentanoate <=> (S)-3-Methyl-2-oxopentanoic acid + H2O (R05070, EC 4.2.1.9). Catalysed by dihydroxy-acid dehydratase: BHS01_01295.
10) (S)-3-Methyl-2-oxopentanoic acid <=> L-Isoleucine. L-Isoleucine + 2-Oxoglutarate <=> (S)-3-Methyl-2-oxopentanoic acid + L-Glutamate (R02199, EC 2.6.1.42). Catalysed by branched-chain amino acid aminotransferase: BHS01_05365.

Reaction sequence 2:
1) Oxaloacetate + Acetyl-CoA => Citrate. Citrate + CoA <=> Acetyl-CoA + H2O + Oxaloacetate (R00351, EC 2.3.3.1). Catalysed by citrate synthase: BHS01_04750.
2) Citrate => Isocitrate. Citrate <=> cis-Aconitate + H2O (R01325, EC 4.2.1.3). Catalysed by aconitate hydratase: BHS01_04755. Then: Isocitrate <=> cis-Aconitate + H2O (R01900, EC 4.2.1.3). Catalysed by aconitate hydratase: BHS01_04755. Alternatively: Citrate <=> Isocitrate (R01324, EC 4.2.1.3). Catalysed by aconitate hydratase: BHS01_04755.
3) Isocitrate => 2-Oxoglutarate. Isocitrate + NADP+ <=> Oxalosuccinate + NADPH + H+ (R01899, EC 1.1.1.42). Catalysed by isocitrate dehydrogenase: BHS01_04760. Then: Oxalosuccinate <=> 2-Oxoglutarate + CO2 (R00268, EC 1.1.1.42). Catalysed by isocitrate dehydrogenase: BHS01_04760. Alternatively: Isocitrate + NADP+ <=> 2-Oxoglutarate + CO2 + NADPH + H+ (R00267, EC 1.1.1.42). Catalysed by isocitrate dehydrogenase: BHS01_04760.

Reaction sequence 3:
1) L-Glutamate => N-Acetyl-L-glutamate. Acetyl-CoA + L-Glutamate <=> CoA + N-Acetyl-L-glutamate (R00259, EC 2.3.1.1). Catalysed by glutamate N-acetyltransferase / amino-acid N-acetyltransferase: BHS01_04580.
2) N-Acetyl-L-glutamate => N-Acetyl-L-glutamate 5-phosphate. ATP + N-Acetyl-L-glutamate <=> ADP + N-Acetyl-L-glutamate 5-phosphate (R02649, EC 2.7.2.8). Catalysed by acetylglutamate kinase: BHS01_04590.
3) N-Acetyl-L-glutamate 5-phosphate => N-Acetyl-L-glutamate 5-semialdehyde. N-Acetyl-L-glutamate 5-semialdehyde + Orthophosphate + NADP+ <=> N-Acetyl-L-glutamate 5-phosphate + NADPH + H+ (R03443, EC 1.2.1.38). Catalysed by N-acetyl-gamma-glutamyl-phosphate reductase: BHS01_04575.
4) N-Acetyl-L-glutamate 5-semialdehyde => N-Acetylornithine. N-Acetylornithine + 2-Oxoglutarate <=> N-Acetyl-L-glutamate 5-semialdehyde + L-Glutamate (R02283, EC 2.6.1.11). Catalysed by acetylornithine/N-succinyldiaminopimelate aminotransferase: argD (BHS01_04585).
5) N-Acetylornithine => L-Ornithine. N-Acetylornithine + L-Glutamate <=> L-Ornithine + N-Acetyl-L-glutamate (R02282, EC 2.3.1.35). Catalysed by glutamate N-acetyltransferase / amino-acid N-acetyltransferase: BHS01_04580.

Reaction sequence 4:
1) Pyruvate + Thiamin diphosphate => 2-(alpha-Hydroxyethyl)thiamine diphosphate. Pyruvate + Thiamin diphosphate <=> 2-(alpha-Hydroxyethyl)thiamine diphosphate + CO2 (R00014, EC 1.2.4.1, 2.2.1.6). Catalysed by pyruvate dehydrogenase E1 component subunit alpha: BHS01_07450; pyruvate dehydrogenase E1 component subunit beta: BHS01_07445; acetolactate synthase I/II/III large subunit: BHS01_01305, BHS01_05625; acetolactate synthase I/III small subunit: BHS01_01310.
2) 2-(alpha-Hydroxyethyl)thiamine diphosphate + Enzyme N6-(lipoyl)lysine <=> [Dihydrolipoyllysine-residue acetyltransferase] S-acetyldihydrolipoyllysine + Thiamin diphosphate (R03270, EC 1.2.4.1). Catalysed by pyruvate dehydrogenase E1 component subunit alpha: BHS01_07450; pyruvate dehydrogenase E1 component subunit beta: BHS01_07445.
3) [Dihydrolipoyllysine-residue acetyltransferase] S-acetyldihydrolipoyllysine => Acetyl-CoA + Enzyme N6-(dihydrolipoyl)lysine. Acetyl-CoA + Enzyme N6-(dihydrolipoyl)lysine <=> CoA + [Dihydrolipoyllysine-residue acetyltransferase] S-acetyldihydrolipoyllysine (R02569, EC 2.3.1.12). Catalysed by pyruvate dehydrogenase E2 component (dihydrolipoyllysine-residue acetyltransferase): BHS01_07440.
  Alternative to steps 1-3: Pyruvate => Acetyl-CoA. Pyruvate + CoA + NAD+ <=> Acetyl-CoA + CO2 + NADH + H+ (R00209, EC 1.2.1.104). Catalysed by pyruvate dehydrogenase E1 component subunit alpha: BHS01_07450; pyruvate dehydrogenase E1 component subunit beta: BHS01_07445; dihydrolipoyl dehydrogenase: BHS01_07435; pyruvate dehydrogenase E2 component (dihydrolipoyllysine-residue acetyltransferase): BHS01_07440. Alternatively: 2 Reduced ferredoxin + Acetyl-CoA + CO2 + 2 H+ <=> 2 Oxidized ferredoxin + Pyruvate + CoA (R01196, EC 1.2.7.1). Catalysed by pyruvate-ferredoxin/flavodoxin oxidoreductase: BHS01_08160. Alternatively: Pyruvate + CoA + Oxidized flavodoxin <=> Acetyl-CoA + CO2 + Reduced flavodoxin (R10866, EC 1.2.8.1). Catalysed by pyruvate-ferredoxin/flavodoxin oxidoreductase: BHS01_08160.
4) Enzyme N6-(dihydrolipoyl)lysine => Enzyme N6-(lipoyl)lysine. Enzyme N6-(dihydrolipoyl)lysine + NAD+ <=> Enzyme N6-(lipoyl)lysine + NADH + H+ (R07618, EC 1.8.1.4). Catalysed by dihydrolipoyl dehydrogenase: BHS01_07435.

Reaction sequence 5 (genes listed for only part of it):
1) Pyruvate => (R)-2-Methylmalate. Reaction R07399. No gene is listed for this step.
2) (R)-2-Methylmalate => 2-Methylmaleate. (R)-2-Methylmalate <=> 2-Methylmaleate + H2O (R03896, EC 4.2.1.35). Catalysed by 3-isopropylmalate/(R)-2-methylmalate dehydratase large subunit: BHS01_08750; 3-isopropylmalate/(R)-2-methylmalate dehydratase small subunit: BHS01_08745.
3) 2-Methylmaleate => D-erythro-3-Methylmalate. 2-Methylmaleate + H2O <=> D-erythro-3-Methylmalate (R03898, EC 4.2.1.35). Catalysed by 3-isopropylmalate/(R)-2-methylmalate dehydratase large subunit: BHS01_08750; 3-isopropylmalate/(R)-2-methylmalate dehydratase small subunit: BHS01_08745.
4) D-erythro-3-Methylmalate => 2-Oxobutanoate. 2-Oxobutanoate + CO2 + NADH + H+ <=> D-erythro-3-Methylmalate + NAD+ (R00994, EC 1.1.1.85). Catalysed by 3-isopropylmalate dehydrogenase: BHS01_08760.

Reaction sequence 6 (genes listed for only part of it):
1) 3-Methyl-2-oxobutanoic acid + Acetyl-CoA => alpha-Isopropylmalate. Reaction R01213. No gene is listed for this step.
2) alpha-Isopropylmalate => (2R,3S)-3-Isopropylmalate. alpha-Isopropylmalate <=> 2-Isopropylmaleate + H2O (R03968, EC 4.2.1.33). Catalysed by 3-isopropylmalate/(R)-2-methylmalate dehydratase large subunit: BHS01_08750; 3-isopropylmalate/(R)-2-methylmalate dehydratase small subunit: BHS01_08745. Then: (2R,3S)-3-Isopropylmalate <=> 2-Isopropylmaleate + H2O (R04001, EC 4.2.1.33). Catalysed by 3-isopropylmalate/(R)-2-methylmalate dehydratase large subunit: BHS01_08750; 3-isopropylmalate/(R)-2-methylmalate dehydratase small subunit: BHS01_08745.
3) (2R,3S)-3-Isopropylmalate => 4-Methyl-2-oxopentanoate. (2R,3S)-3-Isopropylmalate + NAD+ <=> (2S)-2-Isopropyl-3-oxosuccinate + NADH + H+ (R04426, EC 1.1.1.85). Catalysed by 3-isopropylmalate dehydrogenase: BHS01_08760. Then: 4-Methyl-2-oxopentanoate + CO2 <=> (2S)-2-Isopropyl-3-oxosuccinate (R01652). Non-enzymatic.

Further reactions:
  L-Aspartate => 4-Phospho-L-aspartate. ATP + L-Aspartate <=> ADP + 4-Phospho-L-aspartate (R00480, EC 2.7.2.4). Catalysed by aspartate kinase: BHS01_03080.
  4-Phospho-L-aspartate => L-Aspartate 4-semialdehyde. L-Aspartate 4-semialdehyde + Orthophosphate + NADP+ <=> 4-Phospho-L-aspartate + NADPH + H+ (R02291, EC 1.2.1.11). Catalysed by aspartate-semialdehyde dehydrogenase: BHS01_06360.
  2-Oxoglutarate <=> L-Glutamate. L-Alanine + 2-Oxoglutarate <=> Pyruvate + L-Glutamate (R00258, EC 2.6.1.2). Catalysed by alanine-synthesizing transaminase: BHS01_01530.
  2-Oxoglutarate => Succinyl-CoA. 2-Oxoglutarate + CoA + NAD+ <=> Succinyl-CoA + CO2 + NADH + H+ (R08549, EC 1.2.1.105). Catalysed by dihydrolipoyl dehydrogenase: BHS01_07435.
  2-Oxoadipate => Glutaryl-CoA. 2-Oxoadipate + CoA + NAD+ <=> Glutaryl-CoA + CO2 + NADH + H+ (R01933, EC 1.2.1.-). Catalysed by dihydrolipoyl dehydrogenase: BHS01_07435.
  (S)-2-Acetolactate => (R)-Acetoin. (S)-2-Acetolactate <=> (R)-Acetoin + CO2 (R02948, EC 4.1.1.5). Catalysed by acetolactate decarboxylase: BHS01_05600.
  3-Methyl-2-oxobutanoic acid => 2-Methylpropanoyl-CoA. 3-Methyl-2-oxobutanoic acid + CoA + NAD+ <=> 2-Methylpropanoyl-CoA + CO2 + NADH + H+ (R01210, EC 1.2.1.25). Catalysed by dihydrolipoyl dehydrogenase: BHS01_07435.
  2-Oxobutanoate <=> (S)-2-Aminobutanoate. (S)-2-Aminobutanoate + 2-Oxoglutarate <=> 2-Oxobutanoate + L-Glutamate (R10991, EC 2.6.1.42). Catalysed by branched-chain amino acid aminotransferase: BHS01_05365.
  (S)-3-Methyl-2-oxopentanoic acid => (S)-2-Methylbutanoyl-CoA. (S)-3-Methyl-2-oxopentanoic acid + CoA + NAD+ <=> (S)-2-Methylbutanoyl-CoA + CO2 + NADH + H+ (R03171, EC 1.2.1.25). Catalysed by dihydrolipoyl dehydrogenase: BHS01_07435.
  alpha-Isopropylmalate => (2R,3S)-3-Isopropylmalate. (2R,3S)-3-Isopropylmalate <=> alpha-Isopropylmalate (R10170, EC 4.2.1.33). Catalysed by 3-isopropylmalate/(R)-2-methylmalate dehydratase large subunit: BHS01_08750; 3-isopropylmalate/(R)-2-methylmalate dehydratase small subunit: BHS01_08745.
  (2R,3S)-3-Isopropylmalate => 4-Methyl-2-oxopentanoate. (2R,3S)-3-Isopropylmalate + NAD+ <=> 4-Methyl-2-oxopentanoate + CO2 + NADH + H+ (R10052, EC 1.1.1.85). Catalysed by 3-isopropylmalate dehydrogenase: BHS01_08760.
  4-Methyl-2-oxopentanoate <=> L-Leucine. L-Leucine + 2-Oxoglutarate <=> 4-Methyl-2-oxopentanoate + L-Glutamate (R01090, EC 2.6.1.42). Catalysed by branched-chain amino acid aminotransferase: BHS01_05365.
  4-Methyl-2-oxopentanoate => 3-Methylbutanoyl-CoA. 4-Methyl-2-oxopentanoate + CoA + NAD+ <=> 3-Methylbutanoyl-CoA + CO2 + NADH + H+ (R01651, EC 1.2.1.25). Catalysed by dihydrolipoyl dehydrogenase: BHS01_07435.
  2-(2'-Methylthio)ethylmalic acid <=> 3-(2'-Methylthio)ethylmalic acid (R08620, EC 4.2.1.170). Catalysed by 3-isopropylmalate/(R)-2-methylmalate dehydratase large subunit: BHS01_08750.
  Links 2-Oxo-5-methylthiopentanoic acid and Homomethionine. 2-Oxo-5-methylthiopentanoic acid + L-Amino acid <=> Homomethionine + 2-Oxo acid (R08622, EC 2.6.1.-). Catalysed by branched-chain amino acid aminotransferase: BHS01_05365.
  2-(3'-Methylthio)propylmalic acid <=> 3-(3'-Methylthio)propylmalic acid (R08624, EC 4.2.1.170). Catalysed by 3-isopropylmalate/(R)-2-methylmalate dehydratase large subunit: BHS01_08750.
  Links 2-Oxo-6-methylthiohexanoic acid and Dihomomethionine. 2-Oxo-6-methylthiohexanoic acid + L-Amino acid <=> Dihomomethionine + 2-Oxo acid (R08626, EC 2.6.1.-). Catalysed by branched-chain amino acid aminotransferase: BHS01_05365.
  2-(4'-Methylthio)butylmalic acid <=> 3-(4'-Methylthio)butylmalic acid (R08628, EC 4.2.1.170). Catalysed by 3-isopropylmalate/(R)-2-methylmalate dehydratase large subunit: BHS01_08750.
  2-(5'-Methylthio)pentylmalic acid <=> 3-(5'-Methylthio)pentylmalic acid (R08634, EC 4.2.1.170). Catalysed by 3-isopropylmalate/(R)-2-methylmalate dehydratase large subunit: BHS01_08750.
  2-(6'-Methylthio)hexylmalic acid <=> 3-(6'-Methylthio)hexylmalic acid (R08641, EC 4.2.1.170). Catalysed by 3-isopropylmalate/(R)-2-methylmalate dehydratase large subunit: BHS01_08750.
  2-(7'-Methylthio)heptylmalic acid <=> 3-(7'-Methylthio)heptylmalic acid (R08645, EC 4.2.1.170). Catalysed by 3-isopropylmalate/(R)-2-methylmalate dehydratase large subunit: BHS01_08750.

This pathway is 2-Oxocarboxylic acid metabolism - Pseudolactococcus paracarnosus.
KEGG pathway lpaa01210
Class: Pathway map

2-Oxocarboxylic acids, also called 2-oxo acids and alpha-keto acids, are the most elementary set of metabolites that includes pyruvate (2-oxopropanoate), 2-oxobutanoate, oxaloacetate (2-oxosuccinate) and 2-oxoglutarate. This diagram illustrates the architecture of chain extension and modification reaction modules for 2-oxocarboxylic acids. The chain extension module RM001 is a tricarboxylic pathway where acetyl-CoA derived carbon is used to extend the chain length by one. The chain modification modules RM002 (including RM032) and RM033, together with a reductive amination step (RC00006 or RC00036), generate basic and branched-chain amino acids, respectively. The modification module RM030 is used in the biosynthesis of glucosinolates, a class of plant secondary metabolites, for conversion to oxime followed by addition of thio-glucose moiety. Furthermore, the chain extension from 2-oxoadipate to 2-oxosuberate is followed by coenzyme B biosynthesis in methonogenic archaea.

Modules complete in this genome:
  Valine/isoleucine biosynthesis, pyruvate => valine / 2-oxobutanoate => isoleucine (M00019)
  Ornithine biosynthesis, glutamate => ornithine (M00028)
  Citrate cycle, first carbon oxidation, oxaloacetate => 2-oxoglutarate (M00010)
  Pyruvate oxidation, pyruvate => acetyl-CoA (M00307)

Related pathways:
  Citrate cycle (TCA cycle); Arginine biosynthesis; Alanine, aspartate and glutamate metabolism; Glycine, serine and threonine metabolism; Cysteine and methionine metabolism; Valine, leucine and isoleucine biosynthesis; Lysine biosynthesis; Lysine degradation; Pyruvate metabolism; Propanoate metabolism; Methane metabolism
